One subsystem of blankName (saracardoso/Metabolic_Models), a genome-scale metabolic model of Homo sapiens: 59 reactions and 22 genes.

1. MAR07335, EC 2.4.99.6
   CMP-N-acetylneuraminate + l2fn2m2masn -> CMP + H+ + keratan sulfate I biosynthesis, precursor 1  (Golgi apparatus)
   Genes: ST3GAL4 or ST3GAL3 Closed in the default model.

2. MAR07336
   keratan sulfate I biosynthesis, precursor 1 + UDP-N-acetylglucosamine -> H+ + keratan sulfate I biosynthesis, precursor 2 + UDP  (Golgi apparatus)
   Genes: B3GNT7 or B3GNT2 or B4GAT1 or QTGAL or B3GNT4 or B3GNT8 or B3GNT3 Closed in the default model.

3. MAR07337
   keratan sulfate I biosynthesis, precursor 2 + UDP-galactose -> H+ + keratan sulfate I biosynthesis, precursor 3 + UDP  (Golgi apparatus)
   Genes: B4GALT1 or B4GALT2 or B4GALT5 or B4GALT3 Closed in the default model.

4. MAR07338
   keratan sulfate I biosynthesis, precursor 3 + UDP-N-acetylglucosamine -> H+ + keratan sulfate I biosynthesis, precursor 4 + UDP  (Golgi apparatus)
   Genes: B3GNT7 or B3GNT2 or B4GAT1 or QTGAL or B3GNT4 or B3GNT8 or B3GNT3 Closed in the default model.

5. MAR07339, EC 2.8.2.-
   keratan sulfate I biosynthesis, precursor 4 + PAPS -> H+ + keratan sulfate I biosynthesis, precursor 5 + PAP  (Golgi apparatus)
   Genes: CHST5 or CHST4 or CHST2 or CHST6 Closed in the default model.

6. MAR07340
   keratan sulfate I biosynthesis, precursor 5 + UDP-galactose -> H+ + keratan sulfate I biosynthesis, precursor 6 + UDP  (Golgi apparatus)
   Genes: B4GALT1 or B4GALT2 or B4GALT5 or B4GALT3 Closed in the default model.

7. MAR07341
   keratan sulfate I biosynthesis, precursor 6 + UDP-N-acetylglucosamine -> H+ + keratan sulfate I biosynthesis, precursor 7 + UDP  (Golgi apparatus)
   Genes: B3GNT7 or B3GNT2 or B4GAT1 or QTGAL or B3GNT4 or B3GNT8 or B3GNT3 Closed in the default model.

8. MAR07342, EC 2.8.2.-
   keratan sulfate I biosynthesis, precursor 7 + PAPS -> H+ + keratan sulfate I biosynthesis, precursor 8 + PAP  (Golgi apparatus)
   Genes: CHST5 or CHST4 or CHST2 or CHST6 Closed in the default model.

9. MAR07343
   keratan sulfate I biosynthesis, precursor 8 + UDP-galactose -> H+ + keratan sulfate I biosynthesis, precursor 9 + UDP  (Golgi apparatus)
   Genes: B4GALT1 or B4GALT2 or B4GALT5 or B4GALT3 Closed in the default model.

10. MAR07344
   keratan sulfate I biosynthesis, precursor 9 + UDP-N-acetylglucosamine -> H+ + keratan sulfate I biosynthesis, precursor 10 + UDP  (Golgi apparatus)
   Genes: B3GNT7 or B3GNT2 or B4GAT1 or QTGAL or B3GNT4 or B3GNT8 or B3GNT3 Closed in the default model.

11. MAR07345, EC 2.8.2.-
   keratan sulfate I biosynthesis, precursor 10 + PAPS -> H+ + keratan sulfate I biosynthesis, precursor 11 + PAP  (Golgi apparatus)
   Genes: CHST5 or CHST4 or CHST2 or CHST6 Closed in the default model.

12. MAR07346
   keratan sulfate I biosynthesis, precursor 11 + UDP-galactose -> H+ + keratan sulfate I biosynthesis, precursor 12 + UDP  (Golgi apparatus)
   Genes: B4GALT1 or B4GALT2 or B4GALT5 or B4GALT3 Closed in the default model.

13. MAR07347
   keratan sulfate I biosynthesis, precursor 12 + UDP-N-acetylglucosamine -> H+ + keratan sulfate I biosynthesis, precursor 13 + UDP  (Golgi apparatus)
   Genes: B3GNT7 or B3GNT2 or B4GAT1 or QTGAL or B3GNT4 or B3GNT8 or B3GNT3 Closed in the default model.

14. MAR07348, EC 2.8.2.-
   keratan sulfate I biosynthesis, precursor 13 + PAPS -> H+ + keratan sulfate I biosynthesis, precursor 14 + PAP  (Golgi apparatus)
   Genes: CHST5 or CHST4 or CHST2 or CHST6 Closed in the default model.

15. MAR07349
   keratan sulfate I biosynthesis, precursor 14 + UDP-galactose -> H+ + keratan sulfate I biosynthesis, precursor 15 + UDP  (Golgi apparatus)
   Genes: B4GALT1 or B4GALT2 or B4GALT5 or B4GALT3 Closed in the default model.

16. MAR07350
   keratan sulfate I biosynthesis, precursor 15 + UDP-N-acetylglucosamine -> H+ + keratan sulfate I biosynthesis, precursor 16 + UDP  (Golgi apparatus)
   Genes: B3GNT7 or B3GNT2 or B4GAT1 or QTGAL or B3GNT4 or B3GNT8 or B3GNT3 Closed in the default model.

17. MAR07351, EC 2.8.2.-
   keratan sulfate I biosynthesis, precursor 16 + PAPS -> H+ + keratan sulfate I biosynthesis, precursor 17 + PAP  (Golgi apparatus)
   Genes: CHST5 or CHST4 or CHST2 or CHST6 Closed in the default model.

18. MAR07352
   keratan sulfate I biosynthesis, precursor 17 + UDP-galactose -> H+ + keratan sulfate I biosynthesis, precursor 18 + UDP  (Golgi apparatus)
   Genes: B4GALT1 or B4GALT2 or B4GALT5 or B4GALT3 Closed in the default model.

19. MAR07353
   keratan sulfate I biosynthesis, precursor 18 + UDP-N-acetylglucosamine -> H+ + keratan sulfate I biosynthesis, precursor 19 + UDP  (Golgi apparatus)
   Genes: B3GNT7 or B3GNT2 or B4GAT1 or QTGAL or B3GNT4 or B3GNT8 or B3GNT3 Closed in the default model.

20. MAR07354, EC 2.8.2.-
   keratan sulfate I biosynthesis, precursor 19 + PAPS -> H+ + keratan sulfate I biosynthesis, precursor 20 + PAP  (Golgi apparatus)
   Genes: CHST5 or CHST4 or CHST2 or CHST6 Closed in the default model.

21. MAR07355
   keratan sulfate I biosynthesis, precursor 20 + UDP-galactose -> H+ + keratan sulfate I biosynthesis, precursor 21 + UDP  (Golgi apparatus)
   Genes: B4GALT1 or B4GALT2 or B4GALT5 or B4GALT3 Closed in the default model.

22. MAR07356
   keratan sulfate I biosynthesis, precursor 21 + UDP-N-acetylglucosamine -> H+ + keratan sulfate I biosynthesis, precursor 22 + UDP  (Golgi apparatus)
   Genes: B3GNT7 or B3GNT2 or B4GAT1 or QTGAL or B3GNT4 or B3GNT8 or B3GNT3 Closed in the default model.

23. MAR07357, EC 2.8.2.-
   keratan sulfate I biosynthesis, precursor 22 + PAPS -> H+ + keratan sulfate I biosynthesis, precursor 23 + PAP  (Golgi apparatus)
   Genes: CHST5 or CHST4 or CHST2 or CHST6 Closed in the default model.

24. MAR07358
   keratan sulfate I biosynthesis, precursor 23 + UDP-galactose -> H+ + keratan sulfate I biosynthesis, precursor 24 + UDP  (Golgi apparatus)
   Genes: B4GALT1 or B4GALT2 or B4GALT5 or B4GALT3 Closed in the default model.

25. MAR07359
   keratan sulfate I biosynthesis, precursor 24 + UDP-N-acetylglucosamine -> H+ + keratan sulfate I biosynthesis, precursor 25 + UDP  (Golgi apparatus)
   Genes: B3GNT7 or B3GNT2 or B4GAT1 or QTGAL or B3GNT4 or B3GNT8 or B3GNT3 Closed in the default model.

26. MAR07360, EC 2.8.2.-
   keratan sulfate I biosynthesis, precursor 25 + PAPS -> H+ + keratan sulfate I biosynthesis, precursor 26 + PAP  (Golgi apparatus)
   Genes: CHST5 or CHST4 or CHST2 or CHST6 Closed in the default model.

27. MAR07361
   keratan sulfate I biosynthesis, precursor 26 + UDP-galactose -> H+ + keratan sulfate I biosynthesis, precursor 27 + UDP  (Golgi apparatus)
   Genes: B4GALT1 or B4GALT2 or B4GALT5 or B4GALT3 Closed in the default model.

28. MAR07362
   keratan sulfate I biosynthesis, precursor 27 + UDP-N-acetylglucosamine -> H+ + keratan sulfate I biosynthesis, precursor 28 + UDP  (Golgi apparatus)
   Genes: B3GNT7 or B3GNT2 or B4GAT1 or QTGAL or B3GNT4 or B3GNT8 or B3GNT3 Closed in the default model.

29. MAR07363, EC 2.8.2.-
   keratan sulfate I biosynthesis, precursor 28 + PAPS -> H+ + keratan sulfate I biosynthesis, precursor 29 + PAP  (Golgi apparatus)
   Genes: CHST5 or CHST4 or CHST2 or CHST6 Closed in the default model.

30. MAR07364
   keratan sulfate I biosynthesis, precursor 29 + UDP-galactose -> H+ + keratan sulfate I biosynthesis, precursor 30 + UDP  (Golgi apparatus)
   Genes: B4GALT1 or B4GALT2 or B4GALT5 or B4GALT3 Closed in the default model.

31. MAR07365
   keratan sulfate I biosynthesis, precursor 30 + UDP-N-acetylglucosamine -> H+ + keratan sulfate I biosynthesis, precursor 31 + UDP  (Golgi apparatus)
   Genes: B3GNT7 or B3GNT2 or B4GAT1 or QTGAL or B3GNT4 or B3GNT8 or B3GNT3 Closed in the default model.

32. MAR07366, EC 2.8.2.-
   keratan sulfate I biosynthesis, precursor 31 + PAPS -> H+ + keratan sulfate I biosynthesis, precursor 32 + PAP  (Golgi apparatus)
   Genes: CHST5 or CHST4 or CHST2 or CHST6 Closed in the default model.

33. MAR07367
   keratan sulfate I biosynthesis, precursor 32 + UDP-galactose -> H+ + keratan sulfate I biosynthesis, precursor 33 + UDP  (Golgi apparatus)
   Genes: B4GALT1 or B4GALT2 or B4GALT5 or B4GALT3 Closed in the default model.

34. MAR07368
   keratan sulfate I biosynthesis, precursor 33 + UDP-N-acetylglucosamine -> H+ + keratan sulfate I biosynthesis, precursor 34 + UDP  (Golgi apparatus)
   Genes: B3GNT7 or B3GNT2 or B4GAT1 or QTGAL or B3GNT4 or B3GNT8 or B3GNT3 Closed in the default model.

35. MAR07369, EC 2.8.2.-
   keratan sulfate I biosynthesis, precursor 34 + PAPS -> H+ + keratan sulfate I biosynthesis, precursor 35 + PAP  (Golgi apparatus)
   Genes: CHST5 or CHST4 or CHST2 or CHST6 Closed in the default model.

36. MAR07370
   keratan sulfate I biosynthesis, precursor 35 + UDP-galactose -> H+ + keratan sulfate I biosynthesis, precursor 36 + UDP  (Golgi apparatus)
   Genes: B4GALT1 or B4GALT2 or B4GALT5 or B4GALT3 Closed in the default model.

37. MAR07371, EC 2.8.2.17, 2.8.2.21
   keratan sulfate I biosynthesis, precursor 36 + PAPS -> H+ + keratan sulfate I + PAP  (Golgi apparatus)
   Genes: CHST3 or CHST7 or CHST1 Closed in the default model.

38. MAR07442, EC 2.4.99.4
   CMP-N-acetylneuraminate + core 2 -> CMP + H+ + keratan sulfate II biosynthesis, precursor 1  (Golgi apparatus)
   Genes: ST3GAL1 or ST3GAL4 or ST3GAL2 Closed in the default model.

39. MAR07443
   keratan sulfate II biosynthesis, precursor 1 + UDP-galactose -> H+ + keratan sulfate II biosynthesis, precursor 2 + UDP  (Golgi apparatus)
   Genes: B4GALT1 or B4GALT2 or B4GALT5 or B4GALT3 Closed in the default model.

40. MAR07444
   keratan sulfate II biosynthesis, precursor 2 + UDP-N-acetylglucosamine -> H+ + keratan sulfate II biosynthesis, precursor 3 + UDP  (Golgi apparatus)
   Genes: B3GNT7 or B3GNT2 or B4GAT1 or QTGAL or B3GNT4 or B3GNT8 or B3GNT3 Closed in the default model.

41. MAR07445
   keratan sulfate II biosynthesis, precursor 3 + UDP-galactose -> H+ + keratan sulfate II biosynthesis, precursor 4 + UDP  (Golgi apparatus)
   Genes: B4GALT1 or B4GALT2 or B4GALT5 or B4GALT3 Closed in the default model.

42. MAR07446
   keratan sulfate II biosynthesis, precursor 4 + UDP-N-acetylglucosamine -> H+ + keratan sulfate II biosynthesis, precursor 5 + UDP  (Golgi apparatus)
   Genes: B3GNT7 or B3GNT2 or B4GAT1 or QTGAL or B3GNT4 or B3GNT8 or B3GNT3 Closed in the default model.

43. MAR07447, EC 2.8.2.-
   keratan sulfate II biosynthesis, precursor 5 + PAPS -> H+ + keratan sulfate II biosynthesis, precursor 6 + PAP  (Golgi apparatus)
   Genes: CHST5 or CHST4 or CHST2 or CHST6 Closed in the default model.

44. MAR07448
   keratan sulfate II biosynthesis, precursor 6 + UDP-galactose -> H+ + keratan sulfate II biosynthesis, precursor 7 + UDP  (Golgi apparatus)
   Genes: B4GALT1 or B4GALT2 or B4GALT5 or B4GALT3 Closed in the default model.

45. MAR07449
   keratan sulfate II biosynthesis, precursor 7 + UDP-N-acetylglucosamine -> H+ + keratan sulfate II biosynthesis, precursor 8 + UDP  (Golgi apparatus)
   Genes: B3GNT7 or B3GNT2 or B4GAT1 or QTGAL or B3GNT4 or B3GNT8 or B3GNT3 Closed in the default model.

46. MAR07450, EC 2.8.2.-
   keratan sulfate II biosynthesis, precursor 8 + PAPS -> H+ + keratan sulfate II biosynthesis, precursor 9 + PAP  (Golgi apparatus)
   Genes: CHST5 or CHST4 or CHST2 or CHST6 Closed in the default model.

47. MAR07451
   keratan sulfate II biosynthesis, precursor 9 + UDP-galactose -> H+ + keratan sulfate II biosynthesis, precursor 10 + UDP  (Golgi apparatus)
   Genes: B4GALT1 or B4GALT2 or B4GALT5 or B4GALT3 Closed in the default model.

48. MAR07452, EC 2.8.2.17, 2.8.2.21
   keratan sulfate II biosynthesis, precursor 10 + PAPS -> H+ + keratan sulfate II (core 2-linked) + PAP  (Golgi apparatus)
   Genes: CHST3 or CHST7 or CHST1 Closed in the default model.

49. MAR07471
   core 4 + 2 UDP-galactose -> 2 H+ + keratan sulfate II (core 4-linked), biosynthesis, precursor 1 + 2 UDP  (Golgi apparatus)
   Genes: B4GALT1 or B4GALT2 or B4GALT5 or B4GALT3 Closed in the default model.

50. MAR07472, EC 2.4.99.4
   CMP-N-acetylneuraminate + keratan sulfate II (core 4-linked), biosynthesis, precursor 1 -> CMP + H+ + keratan sulfate II (core 4-linked), biosynthesis, precursor 2  (Golgi apparatus)
   Genes: ST3GAL1 or ST3GAL4 or ST3GAL2 Closed in the default model.

51. MAR07473
   keratan sulfate II (core 4-linked), biosynthesis, precursor 2 + UDP-N-acetylglucosamine -> H+ + keratan sulfate II (core 4-linked), biosynthesis, precursor 3 + UDP  (Golgi apparatus)
   Genes: B3GNT7 or B3GNT2 or B4GAT1 or QTGAL or B3GNT4 or B3GNT8 or B3GNT3 Closed in the default model.

52. MAR07474
   keratan sulfate II (core 4-linked), biosynthesis, precursor 3 + UDP-galactose -> H+ + keratan sulfate II (core 4-linked), biosynthesis, precursor 4 + UDP  (Golgi apparatus)
   Genes: B4GALT1 or B4GALT2 or B4GALT5 or B4GALT3 Closed in the default model.

53. MAR07475
   keratan sulfate II (core 4-linked), biosynthesis, precursor 4 + UDP-N-acetylglucosamine -> H+ + keratan sulfate II (core 4-linked), biosynthesis, precursor 5 + UDP  (Golgi apparatus)
   Genes: B3GNT7 or B3GNT2 or B4GAT1 or QTGAL or B3GNT4 or B3GNT8 or B3GNT3 Closed in the default model.

54. MAR07476, EC 2.8.2.-
   keratan sulfate II (core 4-linked), biosynthesis, precursor 5 + PAPS -> H+ + keratan sulfate II (core 4-linked), biosynthesis, precursor 6 + PAP  (Golgi apparatus)
   Genes: CHST5 or CHST4 or CHST2 or CHST6 Closed in the default model.

55. MAR07477
   keratan sulfate II (core 4-linked), biosynthesis, precursor 6 + UDP-galactose -> H+ + keratan sulfate II (core 4-linked), biosynthesis, precursor 7 + UDP  (Golgi apparatus)
   Genes: B4GALT1 or B4GALT2 or B4GALT5 or B4GALT3 Closed in the default model.

56. MAR07478
   keratan sulfate II (core 4-linked), biosynthesis, precursor 7 + UDP-N-acetylglucosamine -> H+ + keratan sulfate II (core 4-linked), biosynthesis, precursor 8 + UDP  (Golgi apparatus)
   Genes: B3GNT7 or B3GNT2 or B4GAT1 or QTGAL or B3GNT4 or B3GNT8 or B3GNT3 Closed in the default model.

57. MAR07479, EC 2.8.2.-
   keratan sulfate II (core 4-linked), biosynthesis, precursor 8 + PAPS -> H+ + keratan sulfate II (core 4-linked), biosynthesis, precursor 9 + PAP  (Golgi apparatus)
   Genes: CHST5 or CHST4 or CHST2 or CHST6 Closed in the default model.

58. MAR07480
   keratan sulfate II (core 4-linked), biosynthesis, precursor 9 + UDP-galactose -> H+ + keratan sulfate II (core 4-linked), biosynthesis, precursor 10 + UDP  (Golgi apparatus)
   Genes: B4GALT1 or B4GALT2 or B4GALT5 or B4GALT3 Closed in the default model.

59. MAR07481, EC 2.8.2.17, 2.8.2.21
   keratan sulfate II (core 4-linked), biosynthesis, precursor 10 + PAPS -> H+ + keratan sulfate II (core 4-linked) + PAP  (Golgi apparatus)
   Genes: CHST3 or CHST7 or CHST1 Closed in the default model.

Genes: ST3GAL4, ST3GAL3, B3GNT7, B3GNT2, B4GAT1, QTGAL, B3GNT4, B3GNT8, B3GNT3, B4GALT1, B4GALT2, B4GALT5, B4GALT3, CHST5, CHST4, CHST2, CHST6, CHST3, CHST7, CHST1, ST3GAL1, ST3GAL2

Subsystem: Keratan sulfate biosynthesis